EMBL GEMs Lacticigenium naphtae DSM 19658: Amino Acid Metabolism
Organism: Lacticigenium naphtae DSM 19658
3 reactions and 3 genes.
The model file names no subsystems; reactions are grouped by the subsystem or pathway that their identifiers have in BiGG, VMH, KEGG or MetaCyc, so a group may be only a fragment of its pathway.

1. L-alanine dehydrogenase (ALAD_L), EC 1.4.1.1
   L-Alanine + H2O + NAD+ => H+ + NADH + Ammonium + Pyruvate  (cytosol)
   Genes: WP_027108190.1 or WP_027108626.1

2. Pyridoxal-5-phosphate synthase (PLPS)
   Glyceraldehyde 3-phosphate + L-Glutamine + Alpha-D-Ribose 5-phosphate => L-Glutamate + H+ + 3 H2O + Phosphate + Pyridoxal 5'-phosphate  (cytosol)

3. Ornithine transacetylase (ORNTAC), EC 2.3.1.35
   N2-Acetyl-L-ornithine + L-Glutamate <=> N-Acetyl-L-glutamate + Ornithine  (cytosol)
   Genes: WP_027108328.1